Ubiquinone and other terpenoid-quinone biosynthesis - Synechococcus sp. JA-3-3Ab
KEGG pathway cya00130
Organism: Synechococcus sp. JA-3-3Ab (Prokaryotes > Bacteria > Cyanobacteriota > Synechococcus)
Genes are placed on KEGG's reference pathway by orthology. The organism may not use every step.
Class: Metabolism > Metabolism of cofactors and vitamins

## Tocopherol/tocotorienol biosynthesis, homogentisate + phytyl/geranylgeranyl-PP => tocopherol/tocotorienol (module M00112, complete in this genome)
(1) Phytyl diphosphate + Homogentisate => 2-Methyl-6-phytylquinol. Phytyl diphosphate + Homogentisate <=> 2-Methyl-6-phytylquinol + Diphosphate + CO2 (R07500, EC 2.5.1.115). Catalysed by homogentisate phytyltransferase / homogentisate geranylgeranyltransferase: CYA_1788.
(2) 2-Methyl-6-phytylquinol => 2,3-Dimethyl-5-phytylquinol. 2-Methyl-6-phytylquinol + S-Adenosyl-L-methionine <=> 2,3-Dimethyl-5-phytylquinol + S-Adenosyl-L-homocysteine (R07501, EC 2.1.1.295). Catalysed by MPBQ/MSBQ methyltransferase: CYA_0166.
(3) 2,3-Dimethyl-5-phytylquinol <=> gamma-Tocopherol (R07502, EC 5.5.1.24). Catalysed by tocopherol cyclase: CYA_0654, CYA_0896.
(4) gamma-Tocopherol => alpha-Tocopherol. S-Adenosyl-L-methionine + gamma-Tocopherol <=> S-Adenosyl-L-homocysteine + alpha-Tocopherol (R07236, EC 2.1.1.95). Catalysed by tocopherol O-methyltransferase: CYA_2254.
(5) From the product of step 1: 2-Methyl-6-phytylquinol <=> delta-Tocopherol (R07503, EC 5.5.1.24). Catalysed by tocopherol cyclase: CYA_0654, CYA_0896.
(6) delta-Tocopherol => beta-Tocopherol. delta-Tocopherol + S-Adenosyl-L-methionine <=> beta-Tocopherol + S-Adenosyl-L-homocysteine (R07504, EC 2.1.1.95). Catalysed by tocopherol O-methyltransferase: CYA_2254.
(7) From the substrate of step 1: Geranylgeranyl diphosphate + Homogentisate => 6-Geranylgeranyl-2-methylbenzene-1,4-diol. Geranylgeranyl diphosphate + Homogentisate <=> Diphosphate + 6-Geranylgeranyl-2-methylbenzene-1,4-diol + CO2 (R10708, EC 2.5.1.116). Catalysed by homogentisate phytyltransferase / homogentisate geranylgeranyltransferase: CYA_1788.
(8) 6-Geranylgeranyl-2-methylbenzene-1,4-diol => 6-Geranylgeranyl-2,3-dimethylbenzene-1,4-diol. S-Adenosyl-L-methionine + 6-Geranylgeranyl-2-methylbenzene-1,4-diol <=> S-Adenosyl-L-homocysteine + 6-Geranylgeranyl-2,3-dimethylbenzene-1,4-diol (R10710, EC 2.1.1.295). Catalysed by MPBQ/MSBQ methyltransferase: CYA_0166.
(9) 6-Geranylgeranyl-2,3-dimethylbenzene-1,4-diol => gamma-Tocotrienol. gamma-Tocotrienol <=> 6-Geranylgeranyl-2,3-dimethylbenzene-1,4-diol (R10624, EC 5.5.1.24). Catalysed by tocopherol cyclase: CYA_0654, CYA_0896.
(10) gamma-Tocotrienol => alpha-Tocotrienol. S-Adenosyl-L-methionine + gamma-Tocotrienol <=> S-Adenosyl-L-homocysteine + alpha-Tocotrienol (R10491, EC 2.1.1.95). Catalysed by tocopherol O-methyltransferase: CYA_2254.
(11) From the product of step 7: 6-Geranylgeranyl-2-methylbenzene-1,4-diol => delta-Tocotrienol. delta-Tocotrienol <=> 6-Geranylgeranyl-2-methylbenzene-1,4-diol (R10623, EC 5.5.1.24). Catalysed by tocopherol cyclase: CYA_0654, CYA_0896.
(12) delta-Tocotrienol => beta-Tocotrienol. S-Adenosyl-L-methionine + delta-Tocotrienol <=> S-Adenosyl-L-homocysteine + beta-Tocotrienol (R10492, EC 2.1.1.95). Catalysed by tocopherol O-methyltransferase: CYA_2254.

## Phylloquinone biosynthesis, chorismate (+ phytyl-PP) => phylloquinol (module M00932, partly present)
(1) Chorismate <=> Isochorismate (R01717, EC 5.4.4.2). Catalysed by menaquinone-specific isochorismate synthase: CYA_2455.
(2) Isochorismate => 2-Succinyl-5-enolpyruvyl-6-hydroxy-3-cyclohexene-1-carboxylate. Isochorismate + 2-Oxoglutarate <=> 2-Succinyl-5-enolpyruvyl-6-hydroxy-3-cyclohexene-1-carboxylate + CO2 (R08165, EC 2.2.1.9). Catalysed by 2-succinyl-5-enolpyruvyl-6-hydroxy-3-cyclohexene-1-carboxylate synthase: menD (CYA_0082).
(3) 2-Succinyl-5-enolpyruvyl-6-hydroxy-3-cyclohexene-1-carboxylate => (1R,6R)-6-Hydroxy-2-succinylcyclohexa-2,4-diene-1-carboxylate. Reaction R08166. No gene is listed for this step.
(4) (1R,6R)-6-Hydroxy-2-succinylcyclohexa-2,4-diene-1-carboxylate => 2-Succinylbenzoate. 2-Succinylbenzoate + H2O <=> (1R,6R)-6-Hydroxy-2-succinylcyclohexa-2,4-diene-1-carboxylate (R04031, EC 4.2.1.113). Catalysed by o-succinylbenzoate synthase: menC (CYA_1249).
(5) 2-Succinylbenzoate => 2-Succinylbenzoyl-CoA. ATP + 2-Succinylbenzoate + CoA <=> AMP + Diphosphate + 2-Succinylbenzoyl-CoA (R04030, EC 6.2.1.26). Catalysed by o-succinylbenzoate---CoA ligase: menE (CYA_2666).
(6) 2-Succinylbenzoyl-CoA <=> 1,4-Dihydroxy-2-naphthoyl-CoA. 2-Succinylbenzoyl-CoA <=> 1,4-Dihydroxy-2-naphthoyl-CoA + H2O (R07263, EC 4.1.3.36). Catalysed by naphthoate synthase: menB (CYA_0530).
(7) 1,4-Dihydroxy-2-naphthoyl-CoA => 1,4-Dihydroxy-2-naphthoate. Reaction R07262. No gene is listed for this step.
(8) 1,4-Dihydroxy-2-naphthoate => 2-Carboxy-1,4-naphthoquinone. Reaction R12254. No gene is listed for this step.
(9) 2-Carboxy-1,4-naphthoquinone + Phytyl diphosphate => 2-Phytyl-1,4-naphthoquinone. Phytyl diphosphate + 2-Carboxy-1,4-naphthoquinone <=> 2-Phytyl-1,4-naphthoquinone + Diphosphate + CO2 (R12255, EC 2.5.1.130). Catalysed by 2-carboxy-1,4-naphthoquinone phytyltransferase: menA (CYA_2456).
(10) 2-Phytyl-1,4-naphthoquinone => Demethylphylloquinol. 2-Phytyl-1,4-naphthoquinone + NADPH + H+ <=> Demethylphylloquinol + NADP+ (R11061, EC 1.6.5.12). Catalysed by demethylphylloquinone reductase: CYA_0862.
(11) Demethylphylloquinol => Phylloquinol. Demethylphylloquinol + S-Adenosyl-L-methionine <=> Phylloquinol + S-Adenosyl-L-homocysteine (R04994, EC 2.1.1.329). Catalysed by demethylphylloquinol methyltransferase: ubiE (CYA_2236).

## Further reactions
- 4-Hydroxybenzoate + all-trans-Polyprenyl diphosphate => 4-Hydroxy-3-polyprenylbenzoate. all-trans-Polyprenyl diphosphate + 4-Hydroxybenzoate <=> 4-Hydroxy-3-polyprenylbenzoate + Diphosphate (R05000, EC 2.5.1.39). Catalysed by 4-hydroxybenzoate polyprenyltransferase: ubiA (CYA_1031).
- Chorismate <=> 4-Hydroxybenzoate. 4-Hydroxybenzoate + Pyruvate <=> Chorismate (R01302, EC 4.1.3.40). Catalysed by chorismate lyase: CYA_1380.
- 4-Hydroxy-3-polyprenylbenzoate => 2-Polyprenylphenol. 2-Polyprenylphenol + CO2 <=> 4-Hydroxy-3-polyprenylbenzoate (R04985, EC 4.1.1.98). Catalysed by 4-hydroxy-3-polyprenylbenzoate decarboxylase: ubiD (CYA_1371); flavin prenyltransferase: CYA_0458.
- 2-Polyprenyl-6-methoxyphenol => 2-Methoxy-6-all-trans-polyprenyl-1,4-benzoquinol. 2-Polyprenyl-6-methoxyphenol + Oxygen <=> 2-Methoxy-6-all-trans-polyprenyl-1,4-benzoquinol + H2O (R12658, EC 1.14.13.-). Catalysed by 2-octaprenyl-6-methoxyphenol hydroxylase: ubiH (CYA_0164).
- 2-Methyl-6-solanyl-1,4-benzoquinol => Plastoquinol-9. S-Adenosyl-L-methionine + 2-Methyl-6-solanyl-1,4-benzoquinol <=> S-Adenosyl-L-homocysteine + Plastoquinol-9 (R10709, EC 2.1.1.295). Catalysed by MPBQ/MSBQ methyltransferase: CYA_0166.
- 3-(4-Hydroxyphenyl)pyruvate => Homogentisate. 3-(4-Hydroxyphenyl)pyruvate + Oxygen <=> Homogentisate + CO2 (R02521, EC 1.13.11.27). Catalysed by 4-hydroxyphenylpyruvate dioxygenase: CYA_0478.
- 2-Polyprenyl-6-methoxyphenol + Oxygen <=> 2-Polyprenyl-6-methoxy-1,4-benzoquinone + H2O (R08773, EC 1.14.13.-). Catalysed by 2-octaprenyl-6-methoxyphenol hydroxylase: ubiH.

## Modules complete in this genome
- Tocopherol/tocotorienol biosynthesis, homogentisate + phytyl/geranylgeranyl-PP => tocopherol/tocotorienol (M00112)
